# Biosynthesis of cofactors - Acinetobacter baumannii AB0057 (part 2 of 2)
KEGG pathway abn01240
Organism: Acinetobacter baumannii AB0057 (Prokaryotes > Bacteria > other Gammaproteobacteria > Acinetobacter)
Derived from the reference map by orthology, which does not show that the pathway is active here.

Ubiquinone biosynthesis, prokaryotes, chorismate (+ polyprenyl-PP) => ubiquinol (module M00117, partly present)
8) 5-Methoxy-2-methyl-3-(all-trans-polyprenyl)benzene-1,4-diol => 3-Demethylubiquinol. 5-Methoxy-2-methyl-3-(all-trans-polyprenyl)benzene-1,4-diol + Reduced acceptor + Oxygen <=> 3-Demethylubiquinol + Acceptor + H2O (R12067, EC 1.14.99.60). Catalysed by 3-demethoxyubiquinol 3-hydroxylase: AB57_2467.
9) 3-Demethylubiquinol => Ubiquinol. S-Adenosyl-L-methionine + 3-Demethylubiquinol <=> S-Adenosyl-L-homocysteine + Ubiquinol (R12657, EC 2.1.1.64). Catalysed by 2-polyprenyl-6-hydroxyphenyl methylase / 3-demethylubiquinone-9 3-methyltransferase: AB57_0076.

Cobalamin biosynthesis, cobyrinate a,c-diamide => cobalamin (module M00122, partly present)
1) Cob(II)yrinate a,c diamide => Adenosyl cobyrinate a,c diamide. 2 ATP + 2 Cob(II)yrinate a,c diamide + [Reduced NADPH---hemoprotein reductase] <=> 2 Triphosphate + 2 Adenosyl cobyrinate a,c diamide + [Oxidized NADPH---hemoprotein reductase] (R12184, EC 2.5.1.17). Catalysed by cob(I)alamin adenosyltransferase: AB57_3382.
2) Adenosyl cobyrinate a,c diamide => Adenosyl cobyrinate hexaamide. Reaction R05225. No gene is listed for this step.
3) Adenosyl cobyrinate hexaamide => Adenosyl cobinamide. Reaction R07302. No gene is listed for this step.
4) Adenosyl cobinamide => Adenosyl cobinamide phosphate. Adenosyl cobinamide + ATP <=> Adenosyl cobinamide phosphate + ADP (R05221, EC 2.7.1.156). Catalysed by adenosylcobinamide kinase / adenosylcobinamide-phosphate guanylyltransferase: AB57_1884. Alternatively: Adenosyl cobinamide + GTP <=> Adenosyl cobinamide phosphate + GDP (R06558, EC 2.7.1.156). Catalysed by adenosylcobinamide kinase / adenosylcobinamide-phosphate guanylyltransferase: AB57_1884.
5) Adenosyl cobinamide phosphate => Adenosine-GDP-cobinamide. Adenosyl cobinamide phosphate + GTP <=> Adenosine-GDP-cobinamide + Diphosphate (R05222, EC 2.7.7.62). Catalysed by adenosylcobinamide kinase / adenosylcobinamide-phosphate guanylyltransferase: AB57_1884.
6) New starting compound: Dimethylbenzimidazole => N1-(5-Phospho-alpha-D-ribosyl)-5,6-dimethylbenzimidazole. Nicotinate D-ribonucleotide + Dimethylbenzimidazole <=> Nicotinate + N1-(5-Phospho-alpha-D-ribosyl)-5,6-dimethylbenzimidazole + H+ (R04148, EC 2.4.2.21). Catalysed by nicotinate-nucleotide--dimethylbenzimidazole phosphoribosyltransferase: AB57_1885.
7) N1-(5-Phospho-alpha-D-ribosyl)-5,6-dimethylbenzimidazole => alpha-Ribazole. N1-(5-Phospho-alpha-D-ribosyl)-5,6-dimethylbenzimidazole + H2O <=> alpha-Ribazole + Orthophosphate (R04594, EC 3.1.3.73). Catalysed by alpha-ribazole phosphatase: AB57_1886.
8) Adenosine-GDP-cobinamide + alpha-Ribazole => Cobamide coenzyme. Cobamide coenzyme + GMP <=> Adenosine-GDP-cobinamide + alpha-Ribazole (R05223, EC 2.7.8.26). Catalysed by adenosylcobinamide-GDP ribazoletransferase: AB57_1888.

De novo pyrimidine biosynthesis, glutamine (+ PRPP) => UMP (module M00051, partly present)
1) L-Glutamine => Carbamoyl phosphate. 2 ATP + L-Glutamine + HCO3- + H2O <=> 2 ADP + Orthophosphate + L-Glutamate + Carbamoyl phosphate (R00575, EC 6.3.5.5). Catalysed by carbamoyl-phosphate synthase large subunit: AB57_3102; carbamoyl-phosphate synthase small subunit: AB57_3101.
2) Carbamoyl phosphate => N-Carbamoyl-L-aspartate. Carbamoyl phosphate + L-Aspartate <=> Orthophosphate + N-Carbamoyl-L-aspartate (R01397, EC 2.1.3.2). Catalysed by aspartate carbamoyltransferase catalytic subunit: AB57_1327.
3) N-Carbamoyl-L-aspartate => (S)-Dihydroorotate. (S)-Dihydroorotate + H2O <=> N-Carbamoyl-L-aspartate (R01993, EC 3.5.2.3). Catalysed by dihydroorotase: AB57_1150, AB57_1328.
4) (S)-Dihydroorotate => Orotate. (S)-Dihydroorotate + Quinone <=> Orotate + Hydroquinone (R01868, EC 1.3.5.2). Catalysed by dihydroorotate dehydrogenase: AB57_2609.
5) Orotate + 5-Phospho-alpha-D-ribose 1-diphosphate => Orotidine 5'-phosphate. Orotidine 5'-phosphate + Diphosphate <=> Orotate + 5-Phospho-alpha-D-ribose 1-diphosphate (R01870, EC 2.4.2.10). Catalysed by orotate phosphoribosyltransferase: AB57_3791.
6) Orotidine 5'-phosphate => UMP. Orotidine 5'-phosphate <=> UMP + CO2 (R00965, EC 4.1.1.23). Catalysed by orotidine-5'-phosphate decarboxylase: AB57_1821.

NAD biosynthesis, aspartate => quinolinate => NAD (module M00115, partly present)
1) L-Aspartate => Iminoaspartate. L-Aspartate + Oxygen <=> Iminoaspartate + Hydrogen peroxide (R00481, EC 1.4.3.16). Catalysed by L-aspartate oxidase: AB57_2967. Alternatively: L-Aspartate + NAD+ <=> Iminoaspartate + NADH + H+ (R07410, EC 1.4.1.21). Catalysed by aspartate dehydrogenase: AB57_1031. Alternatively: L-Aspartate + NADP+ <=> Iminoaspartate + NADPH + H+ (R07407, EC 1.4.1.21). Catalysed by aspartate dehydrogenase: AB57_1031.
2) Iminoaspartate => Quinolinate. Quinolinate + 2 H2O + Orthophosphate <=> Iminoaspartate + Glycerone phosphate (R04292, EC 2.5.1.72). Catalysed by quinolinate synthase: AB57_0762.
3) Quinolinate => Nicotinate D-ribonucleotide. Nicotinate D-ribonucleotide + Diphosphate + CO2 <=> Quinolinate + 5-Phospho-alpha-D-ribose 1-diphosphate (R03348, EC 2.4.2.19). Catalysed by nicotinate-nucleotide pyrophosphorylase (carboxylating): AB57_0085.
4) Nicotinate D-ribonucleotide => Deamino-NAD+. Reaction R03005. No gene is listed for this step.
5) Deamino-NAD+ => NAD+. ATP + Deamino-NAD+ + L-Glutamine + H2O <=> AMP + Diphosphate + NAD+ + L-Glutamate (R00257, EC 6.3.5.1). Catalysed by NAD+ synthase (glutamine-hydrolysing): AB57_0905.

Pyridoxal phosphate biosynthesis, erythrose-4P => pyridoxal-P (module M00124, partly present)
1) D-Erythrose 4-phosphate <=> 4-Phospho-D-erythronate. Reaction R01825. No gene is listed for this step.
2) 4-Phospho-D-erythronate <=> 2-Oxo-3-hydroxy-4-phosphobutanoate. 4-Phospho-D-erythronate + NAD+ <=> 2-Oxo-3-hydroxy-4-phosphobutanoate + NADH + H+ (R04210, EC 1.1.1.290). Catalysed by erythronate-4-phosphate dehydrogenase: AB57_3051.
3) 2-Oxo-3-hydroxy-4-phosphobutanoate <=> O-Phospho-4-hydroxy-L-threonine. O-Phospho-4-hydroxy-L-threonine + 2-Oxoglutarate <=> 2-Oxo-3-hydroxy-4-phosphobutanoate + L-Glutamate (R05085, EC 2.6.1.52). Catalysed by phosphoserine aminotransferase: AB57_3027.
4) O-Phospho-4-hydroxy-L-threonine => 2-Amino-3-oxo-4-phosphonooxybutyrate. O-Phospho-4-hydroxy-L-threonine + NAD+ <=> 2-Amino-3-oxo-4-phosphonooxybutyrate + NADH + H+ (R05681, EC 1.1.1.262). Catalysed by 4-hydroxythreonine-4-phosphate dehydrogenase: AB57_3450.
5) 2-Amino-3-oxo-4-phosphonooxybutyrate => 3-Amino-2-oxopropyl phosphate. 2-Amino-3-oxo-4-phosphonooxybutyrate <=> 3-Amino-2-oxopropyl phosphate + CO2 (R07406, EC 1.1.1.262). Catalysed by 4-hydroxythreonine-4-phosphate dehydrogenase: AB57_3450.
6) 3-Amino-2-oxopropyl phosphate => Pyridoxine phosphate. 3-Amino-2-oxopropyl phosphate + 1-Deoxy-D-xylulose 5-phosphate <=> Pyridoxine phosphate + Orthophosphate + 2 H2O (R05838, EC 2.6.99.2). Catalysed by pyridoxine 5-phosphate synthase: AB57_2957.
7) Pyridoxine phosphate => Pyridoxal phosphate. Pyridoxine phosphate + Oxygen <=> Hydrogen peroxide + Pyridoxal phosphate (R00278, EC 1.4.3.5). Catalysed by pyridoxamine 5'-phosphate oxidase: AB57_3768.

Thiamine biosynthesis, prokaryotes, AIR (+ DXP/glycine) => TMP/TPP (module M00895, partly present)
1) Sulfur-carrier protein => Adenylyl-[sulfur-carrier protein]. Reaction R07459. No gene is listed for this step.
2) Adenylyl-[sulfur-carrier protein] => Thiocarboxy-[sulfur-carrier protein]. Reaction R07461. No gene is listed for this step.
3) New starting compound: Glycine => Iminoglycine. Glycine + Oxygen <=> Iminoglycine + Hydrogen peroxide (R07463, EC 1.4.3.19). Catalysed by glycine oxidase: AB57_0952.
4) 1-Deoxy-D-xylulose 5-phosphate + Iminoglycine + Thiocarboxy-[sulfur-carrier protein] => 2-[(2R,5Z)-2-Carboxy-4-methylthiazol-5(2H)-ylidene]ethyl phosphate. 1-Deoxy-D-xylulose 5-phosphate + Iminoglycine + Thiocarboxy-[sulfur-carrier protein] <=> 2-[(2R,5Z)-2-Carboxy-4-methylthiazol-5(2H)-ylidene]ethyl phosphate + Sulfur-carrier protein + 2 H2O (R10247, EC 2.8.1.10). Catalysed by thiazole synthase: AB57_2623.
5) 2-[(2R,5Z)-2-Carboxy-4-methylthiazol-5(2H)-ylidene]ethyl phosphate => 2-(2-Carboxy-4-methylthiazol-5-yl)ethyl phosphate. Reaction R09977. No gene is listed for this step.
6) New starting compound: Aminoimidazole ribotide => 4-Amino-2-methyl-5-(phosphooxymethyl)pyrimidine. Aminoimidazole ribotide + S-Adenosyl-L-methionine <=> 4-Amino-2-methyl-5-(phosphooxymethyl)pyrimidine + 5'-Deoxyadenosine + L-Methionine + Formate + CO (R03472, EC 4.1.99.17). Catalysed by phosphomethylpyrimidine synthase: AB57_0340.
7) 4-Amino-2-methyl-5-(phosphooxymethyl)pyrimidine => 4-Amino-5-hydroxymethyl-2-methylpyrimidine diphosphate. ATP + 4-Amino-2-methyl-5-(phosphooxymethyl)pyrimidine <=> ADP + 4-Amino-5-hydroxymethyl-2-methylpyrimidine diphosphate (R04509, EC 2.7.4.7). Catalysed by hydroxymethylpyrimidine/phosphomethylpyrimidine kinase: AB57_0874.
8) 4-Amino-5-hydroxymethyl-2-methylpyrimidine diphosphate + 2-(2-Carboxy-4-methylthiazol-5-yl)ethyl phosphate => Thiamin monophosphate. 4-Amino-5-hydroxymethyl-2-methylpyrimidine diphosphate + 2-(2-Carboxy-4-methylthiazol-5-yl)ethyl phosphate <=> Thiamin monophosphate + Diphosphate + CO2 (R10712, EC 2.5.1.3). Catalysed by thiamine-phosphate pyrophosphorylase: AB57_2896.
9) Thiamin monophosphate => Thiamin diphosphate. ATP + Thiamin monophosphate <=> ADP + Thiamin diphosphate (R00617, EC 2.7.4.16). Catalysed by thiamine-monophosphate kinase: AB57_3841.

Pantothenate biosynthesis, valine/L-aspartate => pantothenate (module M00119, partly present)
1) L-Valine <=> 3-Methyl-2-oxobutanoic acid. L-Valine + 2-Oxoglutarate <=> 3-Methyl-2-oxobutanoic acid + L-Glutamate (R01214, EC 2.6.1.42). Catalysed by branched-chain amino acid aminotransferase: AB57_3409.
2) 3-Methyl-2-oxobutanoic acid => 2-Dehydropantoate. 5,10-Methylenetetrahydrofolate + 3-Methyl-2-oxobutanoic acid + H2O <=> Tetrahydrofolate + 2-Dehydropantoate (R01226, EC 2.1.2.11). Catalysed by 3-methyl-2-oxobutanoate hydroxymethyltransferase: AB57_0689.
3) 2-Dehydropantoate => (R)-Pantoate. Reaction R02472. No gene is listed for this step.
4) New starting compound: L-Aspartate => beta-Alanine. L-Aspartate <=> beta-Alanine + CO2 (R00489, EC 4.1.1.11). Catalysed by aspartate 1-decarboxylase: AB57_0879.
5) (R)-Pantoate + beta-Alanine => Pantothenate. ATP + (R)-Pantoate + beta-Alanine <=> AMP + Diphosphate + Pantothenate (R02473, EC 6.3.2.1). Catalysed by pantoate--beta-alanine ligase: AB57_0690.

C1-unit interconversion, prokaryotes (module M00140, partly present)
1) Tetrahydrofolate => 5,10-Methylenetetrahydrofolate. 5,10-Methylenetetrahydrofolate + Glycine + H2O <=> Tetrahydrofolate + L-Serine (R00945, EC 2.1.2.1). Catalysed by glycine hydroxymethyltransferase: glyA (AB57_2665).
2) 5,10-Methylenetetrahydrofolate <=> 5,10-Methenyltetrahydrofolate. 5,10-Methylenetetrahydrofolate + NADP+ <=> 5,10-Methenyltetrahydrofolate + NADPH (R01220, EC 1.5.1.5). Catalysed by methylenetetrahydrofolate dehydrogenase (NADP+) / methenyltetrahydrofolate cyclohydrolase: AB57_3091.
3) 5,10-Methenyltetrahydrofolate <=> 10-Formyltetrahydrofolate. 5,10-Methenyltetrahydrofolate + H2O <=> 10-Formyltetrahydrofolate + H+ (R01655, EC 3.5.4.9). Catalysed by methylenetetrahydrofolate dehydrogenase (NADP+) / methenyltetrahydrofolate cyclohydrolase: AB57_3091.
4) 10-Formyltetrahydrofolate => Tetrahydrofolate. Reaction R00943. No gene is listed for this step.

Further reactions
  Demethylmenaquinol => Menaquinol. Demethylmenaquinol + S-Adenosyl-L-methionine <=> Menaquinol + S-Adenosyl-L-homocysteine (R09736, EC 2.1.1.163). Catalysed by demethylmenaquinone methyltransferase / 2-methoxy-6-polyprenyl-1,4-benzoquinol methylase: AB57_0429.
  Coproporphyrin III => Fe-coproporphyrin III. Fe-coproporphyrin III + 2 H+ <=> Coproporphyrin III + Fe2+ (R11329, EC 4.99.1.9). Catalysed by protoporphyrin/coproporphyrin ferrochelatase: AB57_0460.
  L-Formylkynurenine => L-Kynurenine. L-Formylkynurenine + H2O <=> Formate + L-Kynurenine (R01959, EC 3.5.1.9). Catalysed by arylformamidase: AB57_2297.
  3-Hydroxy-L-kynurenine => 3-Hydroxyanthranilate. 3-Hydroxy-L-kynurenine + H2O <=> 3-Hydroxyanthranilate + L-Alanine (R02668, EC 3.7.1.3). Catalysed by kynureninase: AB57_2299.
  D-Glucose 1-phosphate => UDP-glucose. UTP + D-Glucose 1-phosphate <=> Diphosphate + UDP-glucose (R00289, EC 2.7.7.9). Catalysed by UTP--glucose-1-phosphate uridylyltransferase: galU (AB57_06150).
  UDP-glucose => UDP-glucuronate. UDP-glucose + H2O + 2 NAD+ <=> UDP-glucuronate + 2 NADH + 2 H+ (R00286, EC 1.1.1.22). Catalysed by UDPglucose 6-dehydrogenase: ugd (AB57_06155).
  GTP => (8S)-3',8-Cyclo-7,8-dihydroguanosine 5'-triphosphate. GTP + S-Adenosyl-L-methionine + Reduced acceptor <=> (8S)-3',8-Cyclo-7,8-dihydroguanosine 5'-triphosphate + 5'-Deoxyadenosine + L-Methionine + Acceptor (R09394, EC 4.1.99.22). Catalysed by GTP 3',8-cyclase: AB57_2348.
  Precursor Z => Molybdopterin. Precursor Z + 2 Thiocarboxy-[sulfur-carrier protein] <=> Molybdopterin + 2 Sulfur-carrier protein (R09395, EC 2.8.1.12). Catalysed by molybdopterin synthase catalytic subunit: AB57_2346.
  Adenylated molybdopterin => Molybdoenzyme molybdenum cofactor. Adenylated molybdopterin + Molybdate <=> Molybdoenzyme molybdenum cofactor + AMP + H2O (R09735, EC 2.10.1.1). Catalysed by molybdopterin molybdotransferase: AB57_2344.
  3-Aminopropanal => beta-Alanine. 3-Aminopropanal + NAD+ + H2O <=> beta-Alanine + NADH + H+ (R00904, EC 1.2.1.3). Catalysed by aldehyde dehydrogenase (NAD+): AB57_2840.
  8-Amino-7-(carboxyamino)nonanoate => Dethiobiotin. 8-Amino-7-(carboxyamino)nonanoate + ATP <=> Dethiobiotin + ADP + Orthophosphate (R12934, EC 6.3.3.3). Catalysed by dethiobiotin synthetase: AB57_0861.
  Chorismate => 4-Amino-4-deoxychorismate. Chorismate + L-Glutamine <=> 4-Amino-4-deoxychorismate + L-Glutamate (R01716, EC 2.6.1.85). Catalysed by para-aminobenzoate synthetase component I: AB57_0738.
  4-Amino-4-deoxychorismate => 4-Aminobenzoate. 4-Amino-4-deoxychorismate <=> 4-Aminobenzoate + Pyruvate (R05553, EC 4.1.3.38). Catalysed by 4-amino-4-deoxychorismate lyase: AB57_2971.
  Phylloquinone => Phylloquinol. Phylloquinone + NADH + H+ <=> Phylloquinol + NAD+ (R03816, EC 1.6.5.2). Catalysed by NAD(P)H dehydrogenase (quinone): AB57_3273; NAD(P)H dehydrogenase (quinone): AB57_0891, AB57_3143, AB57_3484.
  Heme => Heme O. Heme + H2O + trans,trans-Farnesyl diphosphate <=> Heme O + Diphosphate (R07411, EC 2.5.1.141). Catalysed by heme o synthase: AB57_2508.
  GTP => 7,8-Dihydroneopterin 3'-triphosphate. GTP + H2O <=> 7,8-Dihydroneopterin 3'-triphosphate + Formate (R00424, EC 3.5.4.16). Catalysed by GTP cyclohydrolase IA: AB57_2795.
  7,8-Dihydroneopterin 3'-triphosphate => 6-Pyruvoyltetrahydropterin. 7,8-Dihydroneopterin 3'-triphosphate <=> 6-Pyruvoyltetrahydropterin + Triphosphate (R04286, EC 4.2.3.12). Catalysed by 6-pyruvoyltetrahydropterin/6-carboxytetrahydropterin synthase: AB57_1811.
  4-Methyl-5-(2-phosphooxyethyl)thiazole + 4-Amino-5-hydroxymethyl-2-methylpyrimidine diphosphate => Thiamin monophosphate. 4-Amino-5-hydroxymethyl-2-methylpyrimidine diphosphate + 4-Methyl-5-(2-phosphooxyethyl)thiazole <=> Diphosphate + Thiamin monophosphate (R03223, EC 2.5.1.3). Catalysed by thiamine-phosphate pyrophosphorylase: AB57_2896.
  Menaquinone => Menaquinol. Menaquinone + H+ + NADH <=> Menaquinol + NAD+ (R02964, EC 1.6.5.2). Catalysed by NAD(P)H dehydrogenase (quinone): AB57_3273; NAD(P)H dehydrogenase (quinone): AB57_0891, AB57_3143, AB57_3484.
  NAD+ => NADP+. ATP + NAD+ <=> ADP + NADP+ (R00104, EC 2.7.1.23). Catalysed by NAD+ kinase: AB57_2637.
  Dihydrofolate <=> Folate. Dihydrofolate + NAD+ <=> Folate + NADH + H+ (R02235, EC 1.5.1.3). Catalysed by dihydrofolate reductase: AB57_0540.
  Folate => Tetrahydrofolate. Tetrahydrofolate + 2 NAD+ <=> Folate + 2 NADH + 2 H+ (R00937, EC 1.5.1.3). Catalysed by dihydrofolate reductase: AB57_0540.
  Tetrahydrofolate <=> THF-L-glutamate. ATP + Tetrahydrofolate + L-Glutamate <=> ADP + Orthophosphate + THF-L-glutamate (R00942, EC 6.3.2.17). Catalysed by dihydrofolate synthase / folylpolyglutamate synthase: AB57_3371.
  Folate => Tetrahydrofolate. Tetrahydrofolate + 2 NADP+ <=> Folate + 2 NADPH + 2 H+ (R00940, EC 1.5.1.3). Catalysed by dihydrofolate reductase: AB57_0540.
  Dihydrofolate <=> Folate. Dihydrofolate + NADP+ <=> Folate + NADPH + H+ (R02236, EC 1.5.1.3). Catalysed by dihydrofolate reductase: AB57_0540.
  Thiamine => 5-(2-Hydroxyethyl)-4-methylthiazole + 4-Amino-5-hydroxymethyl-2-methylpyrimidine. Thiamine + H2O <=> 4-Amino-5-hydroxymethyl-2-methylpyrimidine + 5-(2-Hydroxyethyl)-4-methylthiazole + H+ (R02133, EC 3.5.99.2). Catalysed by thiaminase (transcriptional activator TenA): AB57_3737.
  4-Amino-5-hydroxymethyl-2-methylpyrimidine => 4-Amino-2-methyl-5-(phosphooxymethyl)pyrimidine. ATP + 4-Amino-5-hydroxymethyl-2-methylpyrimidine <=> ADP + 4-Amino-2-methyl-5-(phosphooxymethyl)pyrimidine (R03471, EC 2.7.1.49). Catalysed by hydroxymethylpyrimidine/phosphomethylpyrimidine kinase: AB57_0874.
  5-(2-Hydroxyethyl)-4-methylthiazole => 4-Methyl-5-(2-phosphooxyethyl)thiazole. ATP + 5-(2-Hydroxyethyl)-4-methylthiazole <=> ADP + 4-Methyl-5-(2-phosphooxyethyl)thiazole (R04448, EC 2.7.1.50). Catalysed by hydroxyethylthiazole kinase: AB57_2427.
  Enzyme N6-(dihydrolipoyl)lysine <=> Enzyme N6-(lipoyl)lysine. Enzyme N6-(dihydrolipoyl)lysine + NAD+ <=> Enzyme N6-(lipoyl)lysine + NADH + H+ (R07618, EC 1.8.1.4). Catalysed by dihydrolipoyl dehydrogenase: AB57_1931, AB57_3124, AB57_3436.
  L-Methionine => S-Adenosyl-L-methionine. Orthophosphate + Diphosphate + S-Adenosyl-L-methionine <=> ATP + L-Methionine + H2O (R00177, EC 2.5.1.6). Catalysed by S-adenosylmethionine synthetase: AB57_1761.
  Nicotinamide => Nicotinate. Nicotinamide + H2O <=> Nicotinate + Ammonia (R01268, EC 3.5.1.19). Catalysed by nicotinamidase/pyrazinamidase: AB57_3875.
  Nicotinate => Nicotinate D-ribonucleotide. Nicotinate D-ribonucleotide + Diphosphate + ADP + Orthophosphate <=> Nicotinate + 5-Phospho-alpha-D-ribose 1-diphosphate + ATP + H2O + H+ (R01724, EC 6.3.4.21). Catalysed by nicotinate phosphoribosyltransferase: AB57_3832.
  Cob(I)alamin => Cobamide coenzyme. ATP + Cob(I)alamin <=> Triphosphate + Cobamide coenzyme (R01492, EC 2.5.1.17). Catalysed by cob(I)alamin adenosyltransferase: AB57_3382.
  3-(4-Hydroxyphenyl)pyruvate => Homogentisate. 3-(4-Hydroxyphenyl)pyruvate + Oxygen <=> Homogentisate + CO2 (R02521, EC 1.13.11.27). Catalysed by 4-hydroxyphenylpyruvate dioxygenase: AB57_3871.
  L-Cysteine => [Enzyme]-S-sulfanylcysteine. [Enzyme]-cysteine + L-Cysteine <=> [Enzyme]-S-sulfanylcysteine + L-Alanine (R07460, EC 2.8.1.7). Catalysed by cysteine desulfurase: AB57_1856.
  7,8-Dihydrobiopterin => Tetrahydrobiopterin. Tetrahydrobiopterin + NADP+ <=> 7,8-Dihydrobiopterin + NADPH + H+ (R11765, EC 1.5.1.3). Catalysed by dihydrofolate reductase: AB57_0540.
  THF-polyglutamate <=> THF-polyglutamate. ATP + THF-polyglutamate(n) + L-Glutamate <=> ADP + Orthophosphate + THF-polyglutamate(n+1) (R04241, EC 6.3.2.17). Catalysed by dihydrofolate synthase / folylpolyglutamate synthase: AB57_3371.

Modules complete in this genome
  Tetrahydrofolate biosynthesis, GTP => THF (M00126)
  Adenine ribonucleotide biosynthesis, IMP => ADP,ATP (M00049)
  Pyrimidine ribonucleotide biosynthesis, UMP => UDP/UTP,CDP/CTP (M00052)
  Glutathione biosynthesis, glutamate => glutathione (M00118)
  Coenzyme A biosynthesis, pantothenate => CoA (M00120)
  Heme biosynthesis, plants and bacteria, glutamate => heme (M00121)
  Biotin biosynthesis, pimeloyl-ACP/CoA => biotin (M00123)
  Pimeloyl-ACP biosynthesis, BioC-BioH pathway, malonyl-ACP => pimeloyl-ACP (M00572)
  Siroheme biosynthesis, glutamyl-tRNA => siroheme (M00846)
  Lipoic acid biosynthesis, plants and bacteria, octanoyl-ACP => dihydrolipoyl-E2/H (M00881)
